A KEGG organism pathway
Organism: Streptococcus gallolyticus subsp. gallolyticus ATCC 43143 (Prokaryotes > Bacteria > Bacilli > Streptococcus) (part 2 of 2)
Genes are placed on KEGG's reference pathway by orthology. The organism may not use every step.

Further reactions
- Acetyl-CoA <=> Malonyl-CoA. ATP + Acetyl-CoA + HCO3- <=> ADP + Orthophosphate + Malonyl-CoA (R00742, EC 6.4.1.2). Catalysed by acetyl-CoA carboxylase, biotin carboxylase subunit: accC (SGGB_0371); acetyl-CoA carboxylase carboxyl transferase subunit alpha: accA (SGGB_0373); acetyl-CoA carboxylase carboxyl transferase subunit beta: accD (SGGB_0372); acetyl-CoA carboxylase biotin carboxyl carrier protein: accB (SGGB_0369).
- Malonyl-CoA <=> Dodecanoyl-[acyl-carrier protein]. Malonyl-CoA + Acetyl-CoA <=> Dodecanoyl-[acyl-carrier protein] (R11671). Catalysed by 3-oxoacyl-[acyl-carrier protein] reductase: fabG1 (SGGB_0367), SGGB_1609, fabG2 (SGGB_1712); [acyl-carrier-protein] S-malonyltransferase: fabD.
- Oxaloacetate <=> Phosphoenolpyruvate. ATP + Oxaloacetate <=> ADP + Phosphoenolpyruvate + CO2 (R00341, EC 4.1.1.49). Catalysed by phosphoenolpyruvate carboxykinase (ATP): pckA (SGGB_0729).
- Phosphoenolpyruvate + Glycerone <=> Pyruvate + Glycerone phosphate (R01012, EC 2.7.1.121). Catalysed by phosphoenolpyruvate---glycerone phosphotransferase subunit DhaK: dhaK (SGGB_1052).
- Pyruvate <=> Phosphoenolpyruvate. ATP + Pyruvate <=> ADP + Phosphoenolpyruvate (R00200, EC 2.7.1.40). Catalysed by pyruvate kinase: pyk (SGGB_0979).
- Pyruvate <=> Acetyl-CoA. Pyruvate + CoA + NAD+ <=> Acetyl-CoA + CO2 + NADH + H+ (R00209, EC 1.2.1.104). Catalysed by pyruvate dehydrogenase E1 component subunit alpha: pdhA (SGGB_0852); pyruvate dehydrogenase E1 component subunit beta: pdhB (SGGB_0853); dihydrolipoyl dehydrogenase: pdhD; pyruvate dehydrogenase E2 component (dihydrolipoyllysine-residue acetyltransferase): pdhC (SGGB_0854).
- L-Tyrosine <=> 3-(4-Hydroxyphenyl)pyruvate. L-Tyrosine + 2-Oxoglutarate <=> 3-(4-Hydroxyphenyl)pyruvate + L-Glutamate (R00734, EC 2.6.1.9). Catalysed by histidinol-phosphate aminotransferase: hisC1, hisC2.
- Dimethylallyl diphosphate <=> tRNA containing 6-isopentenyladenosine. Dimethylallyl diphosphate + tRNA adenine <=> Diphosphate + tRNA containing 6-isopentenyladenosine (R01122, EC 2.5.1.75). Catalysed by tRNA dimethylallyltransferase: miaA (SGGB_0793).
- Menaquinone <=> Menaquinol. Menaquinone + H+ + NADH <=> Menaquinol + NAD+ (R02964, EC 1.6.5.2). Catalysed by NAD(P)H dehydrogenase (quinone): SGGB_1840.
- Isochorismate <=> Salicylate. Isochorismate <=> Salicylate + Pyruvate (R06602, EC 4.2.99.21). Catalysed by isochorismate pyruvate lyase: pchB (SGGB_0549).
- Phylloquinol <=> Phylloquinone. Phylloquinone + NADH + H+ <=> Phylloquinol + NAD+ (R03816, EC 1.6.5.2). Catalysed by NAD(P)H dehydrogenase (quinone): SGGB_1840.
- (S)-2-Acetolactate <=> (R)-Acetoin. (S)-2-Acetolactate <=> (R)-Acetoin + CO2 (R02948, EC 4.1.1.5). Catalysed by acetolactate decarboxylase: alsD (SGGB_0826).
- Diacetyl <=> (S)-Acetoin. Diacetyl + NADH + H+ <=> (S)-Acetoin + NAD+ (R09078, EC 1.1.1.304). Catalysed by meso-butanediol dehydrogenase / (S,S)-butanediol dehydrogenase / diacetyl reductase: butA (SGGB_0459).
- L-Valine <=> 3-Methyl-2-oxobutanoic acid. L-Valine + Pyruvate <=> 3-Methyl-2-oxobutanoic acid + L-Alanine (R01215, EC 2.6.1.66). Catalysed by alanine-synthesizing transaminase: SGGB_1861.
- 2-Oxoglutarate <=> Succinyl-CoA. 2-Oxoglutarate + CoA + NAD+ <=> Succinyl-CoA + CO2 + NADH + H+ (R08549, EC 1.2.1.105). Catalysed by dihydrolipoyl dehydrogenase: pdhD.
- L-Glutamate <=> 2-Oxoglutarate. 2 L-Glutamate + NADP+ <=> L-Glutamine + 2-Oxoglutarate + NADPH + H+ (R00114, EC 1.4.1.13). Catalysed by glutamate synthase (NADPH) large chain: gltB (SGGB_1975); glutamate synthase (NADPH) small chain: gltD (SGGB_1974).
- L-Glutamate <=> L-Glutamyl 5-phosphate. ATP + L-Glutamate <=> ADP + L-Glutamyl 5-phosphate (R00239, EC 2.7.2.11). Catalysed by glutamate 5-kinase: proB (SGGB_0438).
- L-Glutamate <=> N-Acetyl-L-glutamate. Acetyl-CoA + L-Glutamate <=> CoA + N-Acetyl-L-glutamate (R00259, EC 2.3.1.1). Catalysed by glutamate N-acetyltransferase / amino-acid N-acetyltransferase: argJ (SGGB_0663).
- N-Acetyl-L-glutamate <=> N-Acetyl-L-glutamate 5-phosphate. ATP + N-Acetyl-L-glutamate <=> ADP + N-Acetyl-L-glutamate 5-phosphate (R02649, EC 2.7.2.8). Catalysed by acetylglutamate kinase: argB (SGGB_0664).
- 3-Phospho-D-glycerate <=> 3-Phospho-D-glyceroyl phosphate. ATP + 3-Phospho-D-glycerate <=> ADP + 3-Phospho-D-glyceroyl phosphate (R01512, EC 2.7.2.3). Catalysed by phosphoglycerate kinase: pgk (SGGB_1979).
- 3-Phospho-D-glycerate <=> 3-Phosphonooxypyruvate. 3-Phospho-D-glycerate + NAD+ <=> 3-Phosphonooxypyruvate + NADH + H+ (R01513, EC 1.1.1.95). Catalysed by D-3-phosphoglycerate dehydrogenase / 2-oxoglutarate reductase: serA (SGGB_1731).
- L-Serine <=> Pyruvate. L-Serine <=> Pyruvate + Ammonia (R00220, EC 4.3.1.17, 4.3.1.19). Catalysed by L-serine dehydratase: sdaB (SGGB_2273), sdaA (SGGB_2274); threonine dehydratase: ilvA (SGGB_0336).
- L-Serine <=> O-Phospho-L-serine. O-Phospho-L-serine + H2O <=> L-Serine + Orthophosphate (R00582, EC 3.1.3.3). Catalysed by phosphoserine phosphatase: serB (SGGB_1465).
- O-Phospho-L-serine <=> 3-Phosphonooxypyruvate. O-Phospho-L-serine + 2-Oxoglutarate <=> 3-Phosphonooxypyruvate + L-Glutamate (R04173, EC 2.6.1.52). Catalysed by phosphoserine aminotransferase: serC (SGGB_1733).
- L-Cystathionine <=> L-Homocysteine. L-Cystathionine + H2O <=> L-Homocysteine + Ammonia + Pyruvate (R01286, EC 4.4.1.13). Catalysed by cysteine-S-conjugate beta-lyase: patB (SGGB_0867), SGGB_1754.
- L-Homocysteine <=> L-Methionine. 5-Methyltetrahydrofolate + L-Homocysteine <=> Tetrahydrofolate + L-Methionine (R00946, EC 2.1.1.13). Catalysed by methionine synthase / methylenetetrahydrofolate reductase (NADH): yitJ (SGGB_1309).
- 2-(2'-Methylthio)ethylmalic acid <=> 3-(2'-Methylthio)ethylmalic acid (R08620, EC 4.2.1.170). Catalysed by 3-isopropylmalate/(R)-2-methylmalate dehydratase large subunit: leuC.
- 2-Oxo-5-methylthiopentanoic acid <=> Homomethionine. 2-Oxo-5-methylthiopentanoic acid + L-Amino acid <=> Homomethionine + 2-Oxo acid (R08622, EC 2.6.1.-). Catalysed by branched-chain amino acid aminotransferase: ilvE.
- L-Homocysteine <=> L-Methionine. 5-Methyltetrahydropteroyltri-L-glutamate + L-Homocysteine <=> Tetrahydropteroyltri-L-glutamate + L-Methionine (R04405, EC 2.1.1.14). Catalysed by 5-methyltetrahydropteroyltriglutamate--homocysteine methyltransferase: metE (SGGB_1310).
- L-Homocysteine <=> L-Methionine. S-Methyl-L-methionine + L-Homocysteine <=> 2 L-Methionine (R11063, EC 2.1.1.10). Catalysed by homocysteine S-methyltransferase: mmuM (SGGB_1246).
- D-Glycerate <=> 2-Phospho-D-glycerate. D-Glycerate + ATP <=> 2-Phospho-D-glycerate + ADP (R08572, EC 2.7.1.165). Catalysed by glycerate 2-kinase: glxK (SGGB_1455).
- 2-Phospho-D-glycerate <=> Phosphoenolpyruvate. 2-Phospho-D-glycerate <=> Phosphoenolpyruvate + H2O (R00658, EC 4.2.1.11). Catalysed by enolase 1/2/3: eno (SGGB_1454).
- 2-Phospho-D-glycerate <=> 3-Phospho-D-glycerate (R01518, EC 5.4.2.11). Catalysed by 2,3-bisphosphoglycerate-dependent phosphoglycerate mutase: gpm2 (SGGB_0619).
- Ammonia <=> L-Glutamine. L-Glutamine + H2O <=> L-Glutamate + Ammonia (R00256, EC 6.3.5.5). Catalysed by carbamoyl-phosphate synthase large subunit: carB; carbamoyl-phosphate synthase small subunit: carA.
- L-Proline <=> (S)-1-Pyrroline-5-carboxylate. L-Proline + NAD+ <=> (S)-1-Pyrroline-5-carboxylate + NADH + H+ (R01248, EC 1.5.1.2). Catalysed by pyrroline-5-carboxylate reductase: proC (SGGB_0100).
- L-Proline <=> (S)-1-Pyrroline-5-carboxylate. L-Proline + NADP+ <=> (S)-1-Pyrroline-5-carboxylate + NADPH + H+ (R01251, EC 1.5.1.2). Catalysed by pyrroline-5-carboxylate reductase: proC.
- Phosphatidate <=> CDP-diacylglycerol. CTP + Phosphatidate <=> Diphosphate + CDP-diacylglycerol (R01799, EC 2.7.7.41). Catalysed by phosphatidate cytidylyltransferase: cdsA (SGGB_0248).
- Phosphatidate <=> 1-Acyl-sn-glycerol 3-phosphate. Phosphatidate + CoA <=> 1-Acyl-sn-glycerol 3-phosphate + Acyl-CoA (R02241, EC 2.3.1.51). Catalysed by 1-acyl-sn-glycerol-3-phosphate acyltransferase: plsC (SGGB_0635).
- 1,2-Diacyl-sn-glycerol <=> Phosphatidate. ATP + 1,2-Diacyl-sn-glycerol <=> ADP + Phosphatidate (R02240, EC 2.7.1.107). Catalysed by diacylglycerol kinase (ATP): SGGB_0763.
- ADP <=> ATP. ATP + NDP <=> ADP + Nucleoside triphosphate (R00331, EC 2.7.4.6). Catalysed by nucleoside-diphosphate kinase: ndk (SGGB_1432).
- L-Glutamate 5-semialdehyde <=> L-Glutamyl 5-phosphate. L-Glutamate 5-semialdehyde + Orthophosphate + NADP+ <=> L-Glutamyl 5-phosphate + NADPH + H+ (R03313, EC 1.2.1.41). Catalysed by glutamate-5-semialdehyde dehydrogenase: proA (SGGB_0439).
- N-Acetyl-L-glutamate 5-semialdehyde <=> N-Acetyl-L-glutamate 5-phosphate. N-Acetyl-L-glutamate 5-semialdehyde + Orthophosphate + NADP+ <=> N-Acetyl-L-glutamate 5-phosphate + NADPH + H+ (R03443, EC 1.2.1.38). Catalysed by N-acetyl-gamma-glutamyl-phosphate reductase: argC (SGGB_0662).
- sn-Glycerol 3-phosphate <=> Glycerone phosphate. sn-Glycerol 3-phosphate + NAD+ <=> Glycerone phosphate + NADH + H+ (R00842, EC 1.1.1.94). Catalysed by glycerol-3-phosphate dehydrogenase (NAD(P)+): gpsA (SGGB_2076).
- sn-Glycerol 3-phosphate <=> Glycerone phosphate. sn-Glycerol 3-phosphate + NADP+ <=> Glycerone phosphate + NADPH + H+ (R00844, EC 1.1.1.94). Catalysed by glycerol-3-phosphate dehydrogenase (NAD(P)+): gpsA.
- sn-Glycerol 3-phosphate <=> 1-Acyl-sn-glycerol 3-phosphate. Acyl phosphate + sn-Glycerol 3-phosphate <=> 1-Acyl-sn-glycerol 3-phosphate + Orthophosphate (R12241, EC 2.3.1.275). Catalysed by acyl phosphate:glycerol-3-phosphate acyltransferase: plsY (SGGB_0964).
- D-Ribulose 5-phosphate <=> D-Xylulose 5-phosphate (R01529, EC 5.1.3.1). Catalysed by ribulose-phosphate 3-epimerase: rpe (SGGB_1988).
- D-Fructose 6-phosphate <=> D-Fructose 1,6-bisphosphate. ATP + D-Fructose 6-phosphate <=> ADP + D-Fructose 1,6-bisphosphate (R00756, EC 2.7.1.11). Catalysed by 6-phosphofructokinase 1: pfkA (SGGB_0978).
- D-Fructose 1,6-bisphosphate <=> Glycerone phosphate + D-Glyceraldehyde 3-phosphate (R01068, EC 4.1.2.13). Catalysed by fructose-bisphosphate aldolase, class II: fbaA (SGGB_0328).
- D-Glyceraldehyde 3-phosphate <=> Glycerone phosphate (R01015, EC 5.3.1.1). Catalysed by triosephosphate isomerase (TIM): tpiA (SGGB_1505).
- D-Glyceraldehyde 3-phosphate <=> 3-Phospho-D-glyceroyl phosphate. D-Glyceraldehyde 3-phosphate + Orthophosphate + NAD+ <=> 3-Phospho-D-glyceroyl phosphate + NADH + H+ (R01061, EC 1.2.1.12). Catalysed by glyceraldehyde 3-phosphate dehydrogenase (phosphorylating): gapA (SGGB_1980).
- D-Glyceraldehyde 3-phosphate + D-Fructose 6-phosphate <=> D-Erythrose 4-phosphate + D-Xylulose 5-phosphate. D-Fructose 6-phosphate + D-Glyceraldehyde 3-phosphate <=> D-Erythrose 4-phosphate + D-Xylulose 5-phosphate (R01067, EC 2.2.1.1). Catalysed by transketolase: tktA1 (SGGB_0431), tktA2 (SGGB_2094).
- D-Glyceraldehyde 3-phosphate + Sedoheptulose 7-phosphate <=> D-Xylulose 5-phosphate + D-Ribose 5-phosphate. Sedoheptulose 7-phosphate + D-Glyceraldehyde 3-phosphate <=> D-Ribose 5-phosphate + D-Xylulose 5-phosphate (R01641, EC 2.2.1.1). Catalysed by transketolase: tktA1, tktA2.
- D-Ribose 5-phosphate <=> 5-Phospho-alpha-D-ribose 1-diphosphate. ATP + D-Ribose 5-phosphate <=> AMP + 5-Phospho-alpha-D-ribose 1-diphosphate (R01049, EC 2.7.6.1). Catalysed by ribose-phosphate pyrophosphokinase: prsA1 (SGGB_0019), prsA3 (SGGB_1003).
- D-Ribose 5-phosphate <=> D-Ribulose 5-phosphate (R01056, EC 5.3.1.6). Catalysed by ribose 5-phosphate isomerase A: rpiA (SGGB_0920); ribose 5-phosphate isomerase B: rpiB (SGGB_1965).
- D-Glyceraldehyde 3-phosphate + Sedoheptulose 7-phosphate <=> D-Erythrose 4-phosphate + D-Fructose 6-phosphate. Sedoheptulose 7-phosphate + D-Glyceraldehyde 3-phosphate <=> D-Erythrose 4-phosphate + D-Fructose 6-phosphate (R08575, EC 2.2.1.2). Catalysed by transaldolase: talA1 (SGGB_0430), talA2 (SGGB_2095).
- 2-Oxoadipate <=> Glutaryl-CoA. 2-Oxoadipate + CoA + NAD+ <=> Glutaryl-CoA + CO2 + NADH + H+ (R01933, EC 1.2.1.-). Catalysed by dihydrolipoyl dehydrogenase: pdhD.
- Deacetylcephalosporin C <=> Cephalosporin C. Cephalosporin C + H2O <=> Deacetylcephalosporin C + Acetate (R03062, EC 3.1.1.41). Catalysed by cephalosporin-C deacetylase: axe1 (SGGB_0215).
- Indole <=> L-Tryptophan. L-Serine + Indole <=> L-Tryptophan + H2O (R00674, EC 4.2.1.20). Catalysed by tryptophan synthase alpha chain: trpA; tryptophan synthase beta chain: trpB.
- Prephenate <=> 3-(4-Hydroxyphenyl)pyruvate. Prephenate + NAD+ <=> 3-(4-Hydroxyphenyl)pyruvate + CO2 + NADH + H+ (R01728, EC 1.3.1.12). Catalysed by prephenate dehydrogenase: tyrA (SGGB_1347).
- Isocitrate <=> Oxalosuccinate. Isocitrate + NADP+ <=> Oxalosuccinate + NADPH + H+ (R01899, EC 1.1.1.42). Catalysed by isocitrate dehydrogenase: icd (SGGB_0690).
- Oxalosuccinate <=> 2-Oxoglutarate. Oxalosuccinate <=> 2-Oxoglutarate + CO2 (R00268, EC 1.1.1.42). Catalysed by isocitrate dehydrogenase: icd.
- D-Glucose 1-phosphate <=> alpha-D-Glucose 6-phosphate (R00959, EC 5.4.2.2). Catalysed by phosphoglucomutase: manB (SGGB_1113).
- alpha-D-Glucose 6-phosphate <=> beta-D-Glucose 6-phosphate (R02739, EC 5.3.1.9). Catalysed by glucose-6-phosphate isomerase: pgi (SGGB_2082).
- alpha-D-Glucose 6-phosphate <=> beta-D-Fructose 6-phosphate (R02740, EC 5.3.1.9). Catalysed by glucose-6-phosphate isomerase: pgi.
- alpha-D-Glucose 6-phosphate <=> D-Fructose 6-phosphate (R13199, EC 5.3.1.9). Catalysed by glucose-6-phosphate isomerase: pgi.
- D-Glucose 1-phosphate <=> D-Glucose 6-phosphate (R08639, EC 5.4.2.2). Catalysed by phosphoglucomutase: manB.
- D-Glucose 6-phosphate <=> D-Glucose. ATP + D-Glucose <=> ADP + D-Glucose 6-phosphate (R00299, EC 2.7.1.2). Catalysed by glucokinase: glk (SGGB_0562).
- D-Glucose 6-phosphate <=> D-Fructose 6-phosphate (R00771, EC 5.3.1.9). Catalysed by glucose-6-phosphate isomerase: pgi.
- 1D-myo-Inositol 3-phosphate <=> myo-Inositol. 1D-myo-Inositol 3-phosphate + H2O <=> myo-Inositol + Orthophosphate (R01187, EC 3.1.3.25). Catalysed by myo-inositol-1(or 4)-monophosphatase: SGGB_1149.
- Starch <=> D-Glucose 1-phosphate. Starch + Orthophosphate <=> Amylose + D-Glucose 1-phosphate (R02111, EC 2.4.1.1). Catalysed by glycogen phosphorylase: glgP (SGGB_0770), SGGB_1390; 4-alpha-glucanotransferase: malQ (SGGB_1391); pullulanase: SGGB_0764.
- Starch <=> Maltose + Dextrin. Starch <=> Dextrin + Maltose (R02112, EC 3.2.1.1, 3.2.1.133). Catalysed by alpha-amylase: amyS (SGGB_1033), amyE (SGGB_1646); cyclomaltodextrinase / maltogenic alpha-amylase / neopullulanase: amyB (SGGB_0736).
- Maltodextrin <=> Maltose. Maltodextrin + H2O <=> Maltose (R11262, EC 3.2.1.1, 3.2.1.133). Catalysed by alpha-amylase: amyS, amyE; cyclomaltodextrinase / maltogenic alpha-amylase / neopullulanase: amyB.
- L-Homoserine <=> O-Succinyl-L-homoserine. Succinyl-CoA + L-Homoserine <=> CoA + O-Succinyl-L-homoserine (R01777, EC 2.3.1.46). Catalysed by homoserine O-succinyltransferase/O-acetyltransferase: metA (SGGB_0809).
- O-Succinyl-L-homoserine <=> Succinate + L-Cystathionine. O-Succinyl-L-homoserine + L-Cysteine <=> L-Cystathionine + Succinate (R03260, EC 2.5.1.48). Catalysed by cystathionine gamma-synthase: metB (SGGB_1755).
- L-Threonine <=> Glycine. L-Threonine <=> Glycine + Acetaldehyde (R00751, EC 4.1.2.48). Catalysed by threonine aldolase: ltaA (SGGB_1957).
- L-Threonine <=> 2-Oxobutanoate. L-Threonine <=> 2-Oxobutanoate + Ammonia (R00996, EC 4.3.1.19). Catalysed by threonine dehydratase: ilvA.
- Aminofructose 6-phosphate <=> Iminoerythrose 4-phosphate. Aminofructose 6-phosphate + D-Ribose 5-phosphate <=> Iminoerythrose 4-phosphate + Sedoheptulose 7-phosphate (R06590, EC 2.2.1.1). Catalysed by transketolase: tktA1, tktA2.
- AMP <=> ADP. ATP + AMP <=> 2 ADP (R00127, EC 2.7.4.3). Catalysed by adenylate kinase: adk (SGGB_0071).
- IMP <=> 1-(5'-Phosphoribosyl)-5-formamido-4-imidazolecarboxamide. IMP + H2O <=> 1-(5'-Phosphoribosyl)-5-formamido-4-imidazolecarboxamide (R01127, EC 3.5.4.10). Catalysed by phosphoribosylaminoimidazolecarboxamide formyltransferase / IMP cyclohydrolase: purH (SGGB_0030).
- IMP <=> Xanthosine 5'-phosphate. IMP + NAD+ + H2O <=> Xanthosine 5'-phosphate + NADH + H+ (R01130, EC 1.1.1.205). Catalysed by IMP dehydrogenase: guaB (SGGB_2288).
- Xanthosine 5'-phosphate <=> Xanthine. Xanthosine 5'-phosphate + Diphosphate <=> Xanthine + 5-Phospho-alpha-D-ribose 1-diphosphate (R02142, EC 2.4.2.22, 2.4.2.8). Catalysed by hypoxanthine phosphoribosyltransferase: hpt (SGGB_0014); xanthine phosphoribosyltransferase: xpt (SGGB_1019).
- Xanthosine <=> Xanthine. Xanthosine + Orthophosphate <=> Xanthine + alpha-D-Ribose 1-phosphate (R02297, EC 2.4.2.1). Catalysed by purine-nucleoside phosphorylase: punA (SGGB_0922); purine-nucleoside phosphorylase: deoD (SGGB_0925).
- L-Asparagine <=> L-Aspartate. ATP + L-Aspartate + Ammonia <=> AMP + Diphosphate + L-Asparagine (R00483, EC 6.3.1.1). Catalysed by aspartate--ammonia ligase: asnA (SGGB_0501).
- L-Asparagine <=> L-Aspartate. L-Asparagine + H2O <=> L-Aspartate + Ammonia (R00485, EC 3.5.1.1). Catalysed by L-asparaginase: ansA (SGGB_1865).
- (S)-Lactate <=> Pyruvate. (S)-Lactate + NAD+ <=> Pyruvate + NADH + H+ (R00703, EC 1.1.1.27). Catalysed by L-lactate dehydrogenase: ldhA (SGGB_1119), ldhB (SGGB_1345), ldhC (SGGB_2017).
- Ethanol <=> Acetaldehyde. Ethanol + NAD+ <=> Acetaldehyde + NADH + H+ (R00754, EC 1.1.1.1). Catalysed by acetaldehyde dehydrogenase / alcohol dehydrogenase: adhE (SGGB_0262).
- 5-Phosphoribosylamine <=> 5-Phospho-alpha-D-ribose 1-diphosphate. 5-Phosphoribosylamine + Diphosphate + L-Glutamate <=> L-Glutamine + 5-Phospho-alpha-D-ribose 1-diphosphate + H2O (R01072, EC 2.4.2.14). Catalysed by amidophosphoribosyltransferase: purF (SGGB_0026).
- L-Leucine <=> 4-Methyl-2-oxopentanoate. L-Leucine + 2-Oxoglutarate <=> 4-Methyl-2-oxopentanoate + L-Glutamate (R01090, EC 2.6.1.42). Catalysed by branched-chain amino acid aminotransferase: ilvE.
- alpha-D-Glucose <=> beta-D-Glucose (R01602, EC 5.1.3.3). Catalysed by aldose 1-epimerase: galM (SGGB_0134).
- beta-D-Glucose <=> beta-D-Glucose 6-phosphate. ATP + beta-D-Glucose <=> ADP + beta-D-Glucose 6-phosphate (R01600, EC 2.7.1.2). Catalysed by glucokinase: glk.
- Apo-[acyl-carrier protein] <=> Acyl-carrier protein. CoA + Apo-[acyl-carrier protein] <=> Adenosine 3',5'-bisphosphate + Acyl-carrier protein (R01625, EC 2.7.8.7). Catalysed by holo-[acyl-carrier protein] synthase: acpS (SGGB_1871).
- alpha-D-Glucose <=> alpha-D-Glucose 6-phosphate. ATP + alpha-D-Glucose <=> ADP + alpha-D-Glucose 6-phosphate (R01786, EC 2.7.1.2). Catalysed by glucokinase: glk.
- N-Acetylornithine <=> N-Acetyl-L-glutamate 5-semialdehyde. N-Acetylornithine + 2-Oxoglutarate <=> N-Acetyl-L-glutamate 5-semialdehyde + L-Glutamate (R02283, EC 2.6.1.11). Catalysed by acetylornithine/N-succinyldiaminopimelate aminotransferase: argD (SGGB_0665).
- N6-Acetyl-LL-2,6-diaminoheptanedioate <=> LL-2,6-Diaminoheptanedioate. N6-Acetyl-LL-2,6-diaminoheptanedioate + H2O <=> Acetate + LL-2,6-Diaminoheptanedioate (R02733, EC 3.5.1.47). Catalysed by N-acetyldiaminopimelate deacetylase: SGGB_2080.
- (R,R)-Butane-2,3-diol <=> (R)-Acetoin. (R,R)-Butane-2,3-diol + NAD+ <=> (R)-Acetoin + NADH + H+ (R02946, EC 1.1.1.4). Catalysed by meso-butanediol dehydrogenase / (S,S)-butanediol dehydrogenase / diacetyl reductase: butA.
- (S,S)-Butane-2,3-diol <=> (S)-Acetoin. (S,S)-Butane-2,3-diol + NAD+ <=> (S)-Acetoin + NADH + H+ (R03707, EC 1.1.1.76). Catalysed by meso-butanediol dehydrogenase / (S,S)-butanediol dehydrogenase / diacetyl reductase: butA.
- 5-Phosphoribosylamine <=> 5'-Phosphoribosylglycinamide. ATP + 5-Phosphoribosylamine + Glycine <=> ADP + Orthophosphate + 5'-Phosphoribosylglycinamide (R04144, EC 6.3.4.13). Catalysed by phosphoribosylamine---glycine ligase: purD (SGGB_0031).
- 5'-Phosphoribosylglycinamide <=> 5'-Phosphoribosyl-N-formylglycinamide. 10-Formyltetrahydrofolate + 5'-Phosphoribosylglycinamide <=> Tetrahydrofolate + 5'-Phosphoribosyl-N-formylglycinamide (R04325, EC 2.1.2.2). Catalysed by phosphoribosylglycinamide formyltransferase 1: purN (SGGB_0028).
- 5'-Phosphoribosyl-N-formylglycinamide <=> 2-(Formamido)-N1-(5'-phosphoribosyl)acetamidine. ATP + 5'-Phosphoribosyl-N-formylglycinamide + L-Glutamine + H2O <=> ADP + Orthophosphate + 2-(Formamido)-N1-(5'-phosphoribosyl)acetamidine + L-Glutamate (R04463, EC 6.3.5.3). Catalysed by phosphoribosylformylglycinamidine synthase: purL (SGGB_0025).
- 2-(Formamido)-N1-(5'-phosphoribosyl)acetamidine <=> Aminoimidazole ribotide. ATP + 2-(Formamido)-N1-(5'-phosphoribosyl)acetamidine <=> ADP + Orthophosphate + Aminoimidazole ribotide (R04208, EC 6.3.3.1). Catalysed by phosphoribosylformylglycinamidine cyclo-ligase: purM (SGGB_0027).
- Aminoimidazole ribotide <=> 5-Carboxyamino-1-(5-phospho-D-ribosyl)imidazole. ATP + Aminoimidazole ribotide + HCO3- <=> ADP + Orthophosphate + 5-Carboxyamino-1-(5-phospho-D-ribosyl)imidazole (R07404, EC 6.3.4.18). Catalysed by 5-(carboxyamino)imidazole ribonucleotide synthase: purK (SGGB_0034).
- 5-Carboxyamino-1-(5-phospho-D-ribosyl)imidazole <=> 1-(5-Phospho-D-ribosyl)-5-amino-4-imidazolecarboxylate (R07405, EC 5.4.99.18). Catalysed by 5-(carboxyamino)imidazole ribonucleotide mutase: purE (SGGB_0033).
- 1-(5-Phospho-D-ribosyl)-5-amino-4-imidazolecarboxylate <=> 1-(5'-Phosphoribosyl)-5-amino-4-(N-succinocarboxamide)-imidazole. ATP + 1-(5-Phospho-D-ribosyl)-5-amino-4-imidazolecarboxylate + L-Aspartate <=> ADP + Orthophosphate + 1-(5'-Phosphoribosyl)-5-amino-4-(N-succinocarboxamide)-imidazole (R04591, EC 6.3.2.6). Catalysed by phosphoribosylaminoimidazole-succinocarboxamide synthase: purC (SGGB_0024).
- 1-(5'-Phosphoribosyl)-5-amino-4-(N-succinocarboxamide)-imidazole <=> 1-(5'-Phosphoribosyl)-5-amino-4-imidazolecarboxamide. 1-(5'-Phosphoribosyl)-5-amino-4-(N-succinocarboxamide)-imidazole <=> Fumarate + 1-(5'-Phosphoribosyl)-5-amino-4-imidazolecarboxamide (R04559, EC 4.3.2.2). Catalysed by adenylosuccinate lyase: purB (SGGB_0036).
- 1-(5'-Phosphoribosyl)-5-amino-4-imidazolecarboxamide <=> 1-(5'-Phosphoribosyl)-5-formamido-4-imidazolecarboxamide. 10-Formyltetrahydrofolate + 1-(5'-Phosphoribosyl)-5-amino-4-imidazolecarboxamide <=> Tetrahydrofolate + 1-(5'-Phosphoribosyl)-5-formamido-4-imidazolecarboxamide (R04560, EC 2.1.2.3). Catalysed by phosphoribosylaminoimidazolecarboxamide formyltransferase / IMP cyclohydrolase: purH.
- N6-Acetyl-LL-2,6-diaminoheptanedioate <=> N-Acetyl-L-2-amino-6-oxopimelate. N6-Acetyl-LL-2,6-diaminoheptanedioate + 2-Oxoglutarate <=> N-Acetyl-L-2-amino-6-oxopimelate + L-Glutamate (R04467, EC 2.6.1.-). Catalysed by aminotransferase: patA (SGGB_0020).
- meso-2,3-Butanediol <=> (R)-Acetoin. meso-2,3-Butanediol + NAD+ <=> (R)-Acetoin + NADH + H+ (R10505, EC 1.1.1.-). Catalysed by meso-butanediol dehydrogenase / (S,S)-butanediol dehydrogenase / diacetyl reductase: butA.
- Links Sinigrin and Sinigrin-6-phosphate. Sinigrin + Protein N(pi)-phospho-L-histidine <=> Sinigrin-6-phosphate + Protein histidine (R13791, EC 2.7.1.-). Catalysed by beta-glucoside PTS system EIICBA component: bglP (SGGB_0435), bglF1 (SGGB_1215), bglF2 (SGGB_1603), bglF3 (SGGB_1620), bglF4 (SGGB_1623), bglF5 (SGGB_1635), bglF6 (SGGB_1837).
- UDP-glucose <=> D-Glucose 1-phosphate. UTP + D-Glucose 1-phosphate <=> Diphosphate + UDP-glucose (R00289, EC 2.7.7.9). Catalysed by UTP--glucose-1-phosphate uridylyltransferase: galU (SGGB_2077).
- D-Fructose <=> D-Fructose 6-phosphate. ATP + D-Fructose <=> ADP + D-Fructose 6-phosphate (R00760, EC 2.7.1.4). Catalysed by fructokinase: scrK (SGGB_1875).
- Sucrose <=> D-Fructose. Sucrose + H2O <=> D-Fructose + D-Glucose (R00801, EC 3.2.1.26). Catalysed by beta-fructofuranosidase: scrB (SGGB_1877).
- Enzyme N6-(dihydrolipoyl)lysine + NAD+ <=> Enzyme N6-(lipoyl)lysine + NADH + H+ (R07618, EC 1.8.1.4). Catalysed by dihydrolipoyl dehydrogenase: pdhD.
- Sinigrin-6-phosphate + H2O <=> Allyl isothiocyanate + Sulfate + D-Glucose 6-phosphate (R13792, EC 3.2.1.86). Catalysed by 6-phospho-beta-glucosidase: SGGB_0199, bglA1 (SGGB_0437), bglA2 (SGGB_0993), SGGB_1012, bglA3 (SGGB_1195), bglA4 (SGGB_1211), bglA5 (SGGB_1634), bglA6 (SGGB_1838).

Other genes on the map
- plsX (SGGB_0022): glycerol-3-phosphate acyltransferase [K03621; EC 2.3.1.274]

The pathway described above: Biosynthesis of secondary metabolites - Streptococcus gallolyticus subsp. gallolyticus ATCC 43143
KEGG pathway sgt01110

Modules complete in this genome
- Valine/isoleucine biosynthesis, pyruvate => valine / 2-oxobutanoate => isoleucine (M00019)
- Cysteine biosynthesis, serine => cysteine (M00021)
- Tryptophan biosynthesis, chorismate => tryptophan (M00023)
- Riboflavin biosynthesis, plants and bacteria, GTP => riboflavin/FMN/FAD (M00125)
- C10-C20 isoprenoid biosynthesis, bacteria (M00364)
- Histidine biosynthesis, PRPP => histidine (M00026)
- Pantothenate biosynthesis, valine/L-aspartate => pantothenate (M00119)
- Threonine biosynthesis, aspartate => homoserine => threonine (M00018)
- Leucine biosynthesis, 2-oxoisovalerate => 2-oxoisocaproate (M00432)
- dTDP-L-Rha biosynthesis, Glc-1P => dTDP-L-Rha (M00793)
